AGORA 1.03 Bacteroides nordii CL02T12C05, a genome-scale metabolic model of Bacteroides nordii CL02T12C05: subsystems with one or two reactions

- 2-Dehydro-3-deoxy-L-pentonate => 2,5-Dioxopentanoate + H2O in the cytosol. 2-Dehydro-3-deoxy-L-arabinonate hydro-lyase, encoded by g.28918.CDS.2449.
- D-Galactarate => 5-Dehydro-4-deoxy-D-glucarate + H2O in the cytosol. galactarate dehydratase (EC 4.2.1.42), encoded by g.28918.CDS.1926 or g.28918.CDS.3783 or g.28918.CDS.3198.
Subsystem: Ascorbate and aldarate metabolism

- 4-hydroxybenzoate + H+ <=> CO2 + Phenol in the cytosol. 4 hydroxybenzoate carboxy lyase phenol forming, encoded by g.28918.CDS.1538.
- 4-nitrophenyl phosphate(2-) + H2O => H+ + phosphate + 4-Hydroxynitrobenzene, p-Nitrophenol in the cytosol. 4-Nitrophenyl phosphate phosphohydrolase, encoded by g.28918.CDS.187 or g.28918.CDS.1677 or g.28918.CDS.4406 or g.28918.CDS.607.
Subsystem: Aminobenzoate degradation

- D-arabino-6-Phospho-hex-3-ulose <=> D-Fructose 6-phosphate in the cytosol. 6-phospho-3-hexuloisomerase, encoded by g.28918.CDS.2166.
Subsystem: Methane metabolism

- 4-Aminobutanal + H2O + NAD+ => 4-Aminobutanoate + 2 H+ + NADH in the cytosol. Aminobutyraldehyde Dehydrogenase (EC 1.2.1.-, 1.2.1.19, 1.2.1.3), encoded by g.28918.CDS.805.
- L-aspartate(1-) + H+ => beta-alanine + CO2 in the cytosol. Aspartate 1-Decarboxylase (EC 4.1.1.11, 4.1.1.15), encoded by 997884.3.peg.1360.
Subsystem: beta-Alanine metabolism

- L-cysteinylglycine + H2O => L-cysteine + Glycine in the cytosol. Alanyl Aminopeptidase (Cys-Gly) (EC 3.4.11.1, 3.4.11.2, 3.4.11.23), encoded by (g.28918.CDS.4402 or g.28918.CDS.2083) or (g.28918.CDS.1267 or g.28918.CDS.3880).
Subsystem: Glutathione metabolism

- 2-Carboxy-2,5-dihydro-5-oxofuran-2-acetate + H+ => 5-Oxo-4,5-dihydrofuran-2-acetate + CO2 in the cytosol. 4-carboxymuconolactone decarboxylase (EC 4.1.1.44), encoded by g.28918.CDS.3577.
Subsystem: Benzoate degradation

- dTTP + D-Glucose 1-phosphate + H+ => dTDP-glucose(2-) + Diphosphate in the cytosol. Glucose-1-Phosphate Thymidylyltransferase (EC 2.7.7.24), encoded by g.28918.CDS.3900 or g.28918.CDS.3373 or g.28918.CDS.3802.
- dTDP-glucose(2-) => dTDP-4-dehydro-6-deoxy-alpha-D-glucose(2-) + H2O in the cytosol. DTDPglucose 4, 6-Dehydratase (EC 4.2.1.46), encoded by g.28918.CDS.3198 or g.28918.CDS.3783 or g.28918.CDS.1926.
Subsystem: Nucleotide sugar metabolism

- ATP + L-glutamate(1-) + tRNA (Glu) => AMP + L-Glutamyl-tRNA(Glu) + Diphosphate in the cytosol. Glutamyl-tRNA synthetase (EC 6.1.1, 6.1.1.17, 6.1.1.24), encoded by g.28918.CDS.4339.
Subsystem: tRNA Charging

- GTP + H2O => 7,8-dihydroneopterin 3-triphosphate(4-) + Formate + H+ in the cytosol. GTP Cyclohydrolase I (EC 3.5.4.16), encoded by 997884.3.peg.3716.
Subsystem: Tetrahydrobiopterin metabolism

- Isopentenyl diphosphate <=> Dimethylallyl diphosphate in the cytosol. Isopentenyl-Diphosphate D-Isomerase (EC 5.3.3.2), encoded by g.28918.CDS.3673.
- ATP + (R)-mevalonate => (R)-5-phosphonatomevalonate(3-) + ADP + H+ in the cytosol. Mevalonate Kinase (ATP) Cytosol, encoded by g.28918.CDS.377 or g.28918.CDS.3229.
Subsystem: Squalene and cholesterol synthesis

- L-cysteate(1-) + H+ => CO2 + Taurine in the cytosol. 3-Sulfoalanine Carboxy-Lyase (EC 4.1.1.15, 4.1.1.29), encoded by g.28918.CDS.3861.
Subsystem: Taurine and hypotaurine metabolism

- GT1b + H2O => N-acetylneuraminate + GD1b in the cytosol. Sialidase, Cytosol (Neu2), encoded by g.28918.CDS.1799 or g.28918.CDS.194 or g.28918.CDS.1088 or g.28918.CDS.2995 or g.28918.CDS.1578 or g.28918.CDS.1434 or g.28918.CDS.1656 or g.28918.CDS.1006 or g.28918.CDS.986 or g.28918.CDS.695 or g.28918.CDS.4001 or g.28918.CDS.4112 or g.28918.CDS.4328.
Subsystem: O-Glycan degradation

- 2 H+ [extracellular space] + 3 Menaquinol 8 [cytosol] + Nitrite [extracellular space] => 2 H2O [extracellular space] + 3 Menaquinone 8 [cytosol] + Ammonium [extracellular space]. Ammonia-forming cytochrome c nitrite reductase, periplasmic (Menaquinol), encoded by 997884.3.peg.667 and 997884.3.peg.668 and 997884.3.peg.669.
- 2 H+ [extracellular space] + Nitrite [extracellular space] + 3 Ubiquinol-8 [cytosol] => 2 H2O [extracellular space] + Ammonium [extracellular space] + 3 Ubiquinone-8 [cytosol]. Ammonia-forming cytochrome c nitrite reductase, periplasmic (Ubiquinol), encoded by 997884.3.peg.667 and 997884.3.peg.668 and 997884.3.peg.669.
Subsystem: Nitrogen metabolism

- H2O + Diphosphate => H+ + 2 phosphate in the cytosol. Inorganic Diphosphatase (EC 3.6.1.1), no gene assigned.
Subsystem: Oxidative phosphorylation

- NAD+ + All-trans-Retinol <=> H+ + NADH + All-trans-Retinal in the cytosol. Retinol Dehydrogenase (All-Trans) (EC 1.1.1.1, 1.1.1.105), encoded by g.28918.CDS.2135.
Subsystem: Vitamin A metabolism

- ATP + Lipoate <=> lipoyl-AMP(1-) + Diphosphate in the cytosol. RE1944 (EC 2.7.7.63, 6.3.1.20), encoded by g.28918.CDS.2814.
Subsystem: Lipoate metabolism

- H2O + Sedoheptulose 1,7-bisphosphate => phosphate + Sedoheptulose 7-phosphate in the cytosol. Sedoheptulose 1,7-bisphosphate 1-phosphohydrolase, encoded by g.28918.CDS.1410 or g.28918.CDS.1774 or g.28918.CDS.3156.
Subsystem: Carbon fixation in photosynthetic organisms

- ATP + GTP + H2O + sulfate => 5-adenylyl sulfate(2-) + GDP + phosphate + Diphosphate in the cytosol. Sulfate adenyltransferase (EC 2.7.7.4), encoded by 997884.3.peg.1988 or 997884.3.peg.1989.
- H+ + NADPH + Oxidized thioredoxin <=> NADP+ + Reduced thioredoxin in the cytosol. Thioredoxin reductase (EC 1.8.1.9), encoded by g.28918.CDS.1530.
Subsystem: Sulfur metabolism

- 3beta-hydroxyandrost-5-en-17-one 3-sulfate(1-) + H2O => 3beta-hydroxyandrost-5-en-17-one + H+ + sulfate in the cytosol. Steryl-Sulfatase (EC 3.1.6.2), encoded by g.28918.CDS.696 or g.28918.CDS.79.
Subsystem: Steroid metabolism

- NAD+ + 5beta-cholestane-3alpha,7alpha,26-triol <=> H+ + NADH + 3alpha,7alpha-dihydroxy-5beta-cholestan-26-al in the cytosol. Alcohol Dehydrogenase Bile Acid Biosynthesis, encoded by g.28918.CDS.2135.
Subsystem: Bile acid synthesis